1-Acyl-sn-glycero-3-phosphoglycerol (N-C14:1) metabolism (SMP0688728)

Organism: Megasphaera elsdenii DSM 20460
Category: Metabolite Pathway / Metabolic
Propagated by homology from SMP0653498

Description
The metabolism of 1-Acyl-sn-glycero-3-phosphoethanolamine compounds represents a tightly coordinated sequence of biosynthetic and degradative processes that connect lipid metabolism with central carbon pathways such as glycolysis. The pathway typically begins with the formation of glycerol 3-phosphate, generated through the NADPH-dependent reduction of dihydroxyacetone phosphate (DHAP) by glycerol-3-phosphate dehydrogenase, linking the lipid pathway to glycolytic intermediates. This glycerol 3-phosphate then serves as a foundational scaffold for phospholipid biosynthesis. In the first acylation step, glycerol-3-phosphate acyltransferase transfers an acyl group from a corresponding acyl-CoA (such as lauroyl-, myristoyl-, or palmitoyl-CoA) to the sn-1 position, producing a lysophosphatidic acid (LysoPA) species. A second acyl chain, typically unsaturated, is added at the sn-2 position by 1-acylglycerol-3-phosphate O-acyltransferase, forming a fully acylated phosphatidic acid (PA). This PA is then activated by CDP-diglyceride synthetase using cytidine triphosphate (CTP) to yield CDP-diacylglycerol (CDP-DG), a key intermediate in the biosynthesis of phospholipids. Through the action of phosphatidylserine synthase, L-serine is incorporated to form phosphatidylserine (PS), which is subsequently decarboxylated by phosphatidylserine decarboxylase to produce phosphatidylethanolamine (PE). This PE can then undergo N-acylation of its ethanolamine headgroup, catalyzed by phospholipase A1, which transfers an additional acyl group (often saturated) from an acyl-CoA to form 1-Acyl-sn-glycero-3-phosphoethanolamine (N-acyl-PE). At this point, the N-acyl-PE molecule may function as a membrane-associated signaling or structural lipid. However, it can also be routed back into central metabolism. Glycerophosphoryl diester phosphodiesterase hydrolyzes the compound to yield 1-acyl-sn-glycerol 3-phosphate, ethanolamine, and a proton. The liberated ethanolamine is further catabolized by ethanolamine ammonia-lyase, which converts it into acetaldehyde and ammonia. Acetaldehyde is then oxidized by acetaldehyde dehydrogenase in the presence of NAD⁺ and Coenzyme A to form acetyl-CoA, a core metabolic intermediate that feeds directly into the TCA cycle or glycolysis via the acetyl-CoA.